Lactobacillus acidipiscis KCTC 13900 (Tjmoutinho/Lactobacillus): Tryptophan metabolism
Organism: Ligilactobacillus acidipiscis KCTC 13900
3 reactions and 2 genes.
The model file names no subsystems; reactions are grouped by the subsystem or pathway that their identifiers have in BiGG, VMH, KEGG or MetaCyc, so a group may be only a fragment of its pathway.

reaction | equation | compartment | EC | gene rule | PMID
rxn03366_c: rxn03366 | H2O + NADP + 5-(2'-Formylethyl)-4,6-dihydroxypicolinate <-> NADPH + 2 H+ + 5-(2'-Carboxyethyl)-4,6-dihydroxypicolinate | cytosol | 1.2.1.- | 1046599_._3_._peg_._203 | -
rxn03365_c: rxn03365 | H2O + NAD + 5-(2'-Formylethyl)-4,6-dihydroxypicolinate <-> NADH + 2 H+ + 5-(2'-Carboxyethyl)-4,6-dihydroxypicolinate | cytosol | 1.2.1.- | 1046599_._3_._peg_._203 | -
rxn01418_c: 2-oxoadipate dehydrogenase complex | NAD + CoA + H+ + 2-Oxoadipate <-> NADH + CO2 + Glutaryl-CoA | cytosol | 1.2.4.2, 1.8.1.4, 2.3.1.61 | 1046599_._3_._peg_._817 | -

Genes: 1046599_._3_._peg_._203, 1046599_._3_._peg_._817